One subsystem of AGORA2 Cutibacterium acnes HL092PA1, a genome-scale metabolic model of Cutibacterium acnes HL092PA1, version 2.01: 16 reactions and 17 genes.

reaction | equation | compartment | EC | gene rule | PMID
ATP:2-deoxy-5-hydroxymethylcytidine-5-diphosphate phosphotransferase | 2-Deoxy-5-hydroxymethylcytidine-5-diphosphate + ATP <=> 2-Deoxy-5-hydroxymethylcytidine-5-triphosphate + ADP | cytosol | - | WP_002515614.1 | -
dCMP deaminase irreversible | dCMP + H2O + H+ => dUMP + Ammonium | cytosol | - | HMPREF9584_RS02480 | -
5-Nucleotidase (dUMP) | dUMP + H2O => Deoxyuridine + phosphate | cytosol | 3.1.3.5, 3.1.3.89 | HMPREF9584_RS07270 or HMPREF9584_RS07265 | -
dCTP aminohydrolase (dUMP-forming) | dCTP + 2 H2O => dUMP + Ammonium + Diphosphate | cytosol | - | HMPREF9584_RS01065 or WP_002514731.1 | -
NAD dependent dihydoorotic acid dehydrogenase | (S)-dihydroorotate + NAD+ => H+ + NADH + Orotate | cytosol | - | 765086.3.1452_10.peg or 765086.3.1453_11.peg | -
DUTP Diphosphatase | dUTP + H2O => dUMP + H+ + Diphosphate | cytosol | 3.6.1.-, 3.6.1.23, 3.6.1.9 | (HMPREF9584_RS04370 or WP_002517815.1) or (WP_002516473.1 or HMPREF9584_RS07940) | -
5-Nucleotidase (dCMP) | dCMP + H2O => Deoxycytidine + phosphate | cytosol | 3.1.3.5, 3.1.3.89 | HMPREF9584_RS07270 or HMPREF9584_RS07265 | -
Deoxycytidine Deaminase | Deoxycytidine + H2O + H+ => Deoxyuridine + Ammonium | cytosol | 3.5.4.5 | (HMPREF9584_RS01065 or WP_002514731.1) or HMPREF9584_RS01005 | -
5-Nucleotidase (CMP) | CMP + H2O => Cytidine + phosphate | cytosol | 3.1.3.5, 3.1.3.91 | HMPREF9584_RS07265 or HMPREF9584_RS07270 | -
Cytidine Deaminase | Cytidine + H2O + H+ => Ammonium + Uridine | cytosol | 3.5.4.5 | (HMPREF9584_RS01065 or WP_002514731.1) or HMPREF9584_RS01005 | -
5-Nucleotidase (dTMP) | dTMP + H2O => phosphate + Thymidine | cytosol | 3.1.3.35, 3.1.3.5, 3.1.3.89 | HMPREF9584_RS07265 or HMPREF9584_RS07270 | -
Thymidine Phosphorylase | phosphate + Thymidine <=> 2-Deoxy-D-ribose 1-phosphate + Thymine | cytosol | 2.4.2.2, 2.4.2.4 | WP_002516498.1 or HMPREF9584_RS02830 | -
5, 6-Dihydrothymine:NAD+ Oxidoreductase | H+ + NADH + Thymine => 5,6-dihydrothymine + NAD+ | cytosol | 1.3.1.1 | WP_011183816.1 | -
P1,P4-Bis(5-nucleosyl)-tetraphosphate nucleotidohydrolase | H2O + P1,P4-Bis(5-uridyl) tetraphosphate; UppppU <=> 2 H+ + UMP + UTP | cytosol | 3.6.1.17 | HMPREF9584_RS02790 | -
5-Nucleotidase (UMP) | H2O + UMP => phosphate + Uridine | cytosol | 3.1.3.5 | HMPREF9584_RS07270 or HMPREF9584_RS07265 | -
5, 6-Dihydrouracil:NAD+ Oxidoreductase | 5,6-dihydrouracil + NAD+ => H+ + NADH + uracil | cytosol | 1.3.1.1 | WP_011183816.1 | -

Subsystem: Pyrimidine catabolism